00270 - Cysteine and methionine metabolism in an organism or community that the file does not name
Subsystem of p-thermo_repair (HaijiaoShi/BIM), a genome-scale metabolic model of an organism or community that the file does not name. It holds 57 reactions and 53 genes.

1. L-serine ammonia-lyase (SERD_L), EC 4.3.1.17
   L-Serine → Ammonium + Pyruvate  (cytosol)
   Genes: RTMO03186 or RTMO00786 or RTMO03180 or RTMO03181 or RTMO02095 or RTMO05351

2. (S)-Lactate:NAD+ oxidoreductase (LDH_L), EC 1.1.1.27
   (S)-Lactate + NAD+ ⇌ H+ + NADH + Pyruvate  (cytosol)
   Genes: RTMO04782 or RTMO04783

3. (S)-malate:NAD+ oxidoreductase (MDH), EC 1.1.1.37, 1.1.1.299
   (S)-Malate + NAD+ ⇌ H+ + NADH + Oxaloacetate  (cytosol)
   Genes: RTMO02227

4. L-Aspartate:2-oxoglutarate aminotransferase (ASPTA), EC 2.6.1.1
   2-Oxoglutarate + L-Aspartate ⇌ L-Glutamate + Oxaloacetate  (cytosol)
   Genes: RTMO03310 or RTMO04309

5. L-Phenylalanine:2-oxoglutarate aminotransferase (PHETA1), EC 2.6.1.57, 2.6.1.5, 2.6.1.9, 2.6.1.1
   2-Oxoglutarate + L-Phenylalanine ⇌ L-Glutamate + Phenylpyruvate  (cytosol)
   Genes: RTMO00246 or RTMO03134 or RTMO04309 or RTMO03795 or RTMO00859 or RTMO03310

6. L-tyrosine:2-oxoglutarate aminotransferase (TYRTA), EC 2.6.1.5, 2.6.1.57
   3-(4-Hydroxyphenyl)pyruvate + L-Glutamate ⇌ 2-Oxoglutarate + L-Tyrosine  (cytosol)
   Genes: RTMO00246 or RTMO04309 or RTMO03795 or RTMO00859 or RTMO03134 or RTMO03310

7. L-Cysteine:2-oxoglutarate aminotransferase (CYSAT), EC 2.6.1.3
   2-Oxoglutarate + L-Cysteine + H+ → L-Glutamate + Mercaptopyruvate  (cytosol)
   Genes: RTMO03310 or RTMO04309

8. L-Valine:2-oxoglutarate aminotransferase (VALTA), EC 2.6.1.42
   3-Methyl-2-oxobutanoic + L-Glutamate ⇌ 2-Oxoglutarate + L-Valine  (cytosol)
   Genes: RTMO02713

9. L-Isoleucine:2-oxoglutarate aminotransferase (ILETA), EC 2.6.1.42
   (S)-3-Methyl-2-oxopentanoic + L-Glutamate ⇌ 2-Oxoglutarate + L-Isoleucine  (cytosol)
   Genes: RTMO02713

10. 3-Phosphoserine:2-oxoglutarate aminotransferase (PSERT), EC 2.6.1.52
   3-Phosphonooxypyruvate + L-Glutamate → 2-Oxoglutarate + phosphoserine  (cytosol)
   Genes: RTMO04186

11. aromatic-amino-acid transaminase (ARAT), EC 2.6.1.57
   4-Methylthio-2-oxobutanoic + L-Glutamate → 2-Oxoglutarate + L-Methionine  (cytosol)
   Genes: RTMO00246 or RTMO00859 or RTMO03134

12. ATP:L-methionine S-adenosyltransferase (METAT), EC 2.5.1.6
   ATP + H2O + L-Methionine → S-Adenosyl-L-methionine + Orthophosphate + Pyrophosphate  (cytosol)
   Genes: RTMO05052

13. S-adenosyl-L-methionine carboxy-lyase [(5-deoxy-5-adenosyl)(3-aminopropyl)methylsulfonium-forming] (ADMDC), EC 4.1.1.50
   S-Adenosyl-L-methionine + H+ → S-Adenosylmethioninamine + CO2  (cytosol)
   Genes: RTMO05019

14. S-adenosylmethioninamine:putrescine 3-aminopropyltransferase (SPMS), EC 2.5.1.16
   S-Adenosylmethioninamine + Putrescine → 5'-Methylthioadenosine + H+ + Spermidine  (cytosol)
   Genes: RTMO02500 or RTMO00998

15. methylthioadenosine methylthioribohydrolase (MTAN), EC 3.2.2.9, 3.2.2.16
   5'-Methylthioadenosine + H2O → 5-Methylthio-D-ribose + Adenine  (cytosol)
   Genes: RTMO02286

16. ATP:S5-methyl-5-thio-D-ribose 1-phosphotransferase (MTRK), EC 2.7.1.100
   5-Methylthio-D-ribose + ATP → S-Methyl-5-thio-D-ribose + ADP + H+  (cytosol)
   Genes: RTMO03957

17. 5-Methylthio-5-deoxy-D-ribose-1-phosphate ketol-isomerase (MTRI), EC 5.3.1.23
   S-Methyl-5-thio-D-ribose → S-Methyl-5-thio-D-ribulose-1-phosphate  (cytosol)
   Genes: RTMO02723

18. S-methyl-5-thio-D-ribulose-1-phosphate hydro-lyase (MDRPD), EC 4.2.1.109
   S-Methyl-5-thio-D-ribulose-1-phosphate + H+ → 2,3-Diketo-5-methylthiopentyl-1-phosphate + H2O  (cytosol)
   Genes: RTMO02723

19. 2,3-diketo-5-methylthiopentyl-1-phosphate keto---enol-isomerase (23DK5MPPISO), EC 5.3.2.5
   2,3-Diketo-5-methylthiopentyl-1-phosphate + H+ → 2-Hydroxy-3-keto-5-methylthiopentenyl-1-phosphate  (cytosol)
   Genes: RTMO02723

20. 2-hydroxy-5-(methylthio)-3-oxopent-1-enyl phosphate phosphohydrolase (2OH3K5MPPISO), EC 3.1.3.87
   H2O + 2-Hydroxy-3-keto-5-methylthiopentenyl-1-phosphate → 1,2-Dihydroxy-5-(methylthio)pent-1-en-3-one + 2 H+ + Orthophosphate  (cytosol)
   Genes: RTMO01876

21. 1,2-dihydroxy-5-(methylthio)pent-1-en-3-one:oxygen oxidoreductase (formate-forming) (ACDO), EC 1.13.11.54
   1,2-Dihydroxy-5-(methylthio)pent-1-en-3-one + Oxygen → 4-Methylthio-2-oxobutanoic + Formate + 2 H+  (cytosol)
   Genes: RTMO01876

22. S-adenosylmethioninamine:spermidine 3-aminopropyltransferase (ASAPT), EC 2.5.1.22
   S-Adenosylmethioninamine + Spermidine → 5'-Methylthioadenosine + H+ + Spermine  (cytosol)
   Genes: RTMO02500 or RTMO00998

23. S-Adenosyl-L-methionine:L-homocysteine S-methyltransferase (HCYSMT), EC 2.1.1.10, 2.1.1.-
   S-Adenosyl-L-methionine + L-Homocysteine → S-Adenosyl-L-homocysteine + H+ + L-Methionine  (cytosol)
   Genes: RTMO00874

24. S-Adenosyl-L-homocysteine homocysteinylribohydrolase (AHCYSNS), EC 3.2.2.9
   S-Adenosyl-L-homocysteine + H2O → Adenine + S-Ribosyl-L-homocysteine  (cytosol)
   Genes: RTMO02286

25. S-(5-deoxy-D-ribos-5-yl)-L-homocysteine homocysteine-lyase [(4S)-4,5-dihydroxypentan-2,3-dione-forming] (RHCCE), EC 4.4.1.21
   S-Ribosyl-L-homocysteine → (4S)-4,5-Dihydroxypentan-2,3-dione + L-Homocysteine  (cytosol)
   Genes: RTMO03304

26. 5-Methyltetrahydrofolate:L-homocysteine S-methyltransferase (METS), EC 2.1.1.13
   5-Methyltetrahydrofolate + L-Homocysteine → L-Methionine + Tetrahydrofolate  (cytosol)
   Genes: RTMO02784 or RTMO02786

27. L-methionine methanethiol-lyase (deaminating (METGL), EC 4.4.1.11
   H2O + L-Methionine → 2-Oxobutanoate + Methanethiol + Ammonium  (cytosol)
   Genes: RTMO01990 or RTMO03255

28. O-Acetyl-L-homoserine acetate-lyase (adding methanethiol) (AHSERL), EC 2.5.1.49
   O-Acetylhomoserine + Methanethiol → Acetate + H+ + L-Methionine  (cytosol)
   Genes: RTMO00444 or RTMO03881 or RTMO02459

29. O-acetyl-L-homoserine acetate-lyase (adding hydrogen sulfide) (AHHST), EC 2.5.1.49
   O-Acetylhomoserine + Hydrogen ⇌ Acetate + H+ + L-Homocysteine  (cytosol)
   Genes: RTMO00444 or RTMO02459 or RTMO03881

30. O-Acetyl-L-homoserine succinate-lyase (adding cysteine) (AHSL), EC 2.5.1.48
   O-Acetylhomoserine + L-Cysteine ⇌ Acetate + L-Cystathionine + H+  (cytosol)
   Genes: RTMO03881

31. L-cystathionine cysteine-lyase (deaminating (CYSTGL), EC 4.4.1.1
   L-Cystathionine + H2O → 2-Oxobutanoate + L-Cysteine + Ammonium  (cytosol)
   Genes: RTMO04263

32. L-Cysteine hydrogen-sulfide-lyase (deaminating (CYSDS), EC 4.4.1.28, 4.4.1.8, 4.4.1.1
   L-Cysteine + H2O → Hydrogen + Ammonium + Pyruvate  (cytosol)
   Genes: RTMO03882 or RTMO04263

33. O3-acetyl-L-serine:hydrogen-sulfide 2-amino-2-carboxyethyltransferase (CYSS), EC 2.5.1.47, 2.5.1.65
   O-Acetyl-L-serine + Hydrogen → Acetate + L-Cysteine + H+  (cytosol)
   Genes: RTMO02459 or RTMO02285 or RTMO00444 or RTMO02967 or RTMO01843

34. L-cystathionine L-homocysteine-lyase (deaminating (CYSTL), EC 4.4.1.8
   L-Cystathionine + H2O → L-Homocysteine + Ammonium + Pyruvate  (cytosol)
   Genes: RTMO03882 or RTMO04263

35. 5-Methyltetrahydropteroyltri-L-glutamate:L-homocysteine S-methyltransferase (MHPGLUT), EC 2.1.1.14
   L-Homocysteine + 5-Methyltetrahydropteroyltri-L-glutamate → L-Methionine + Tetrahydropteroyltri-L-glutamate  (cytosol)
   Genes: RTMO12345

36. O3-acetyl-L-serine:L-homocysteine S-(2-amino-2-carboxyethyl)transferase (ACSERT), EC 2.5.1.134
   O-Acetyl-L-serine + L-Homocysteine → Acetate + L-Cystathionine + H+  (cytosol)
   Genes: RTMO12345 Closed in the default model.

37. 3-Mercaptolactate:NAD+ oxidoreductase (MERCPPYROR), EC 1.1.1.27
   H+ + Mercaptopyruvate + NADH → 3-Mercaptolactate + NAD+  (cytosol)
   Genes: RTMO04783 or RTMO04782

38. 3-Mercaptopyruvate:cyanide sulfurtransferase (MERCPPYRST), EC 2.8.1.2
   Mercaptopyruvate + Sulfite → 3 H+ + Pyruvate + Thiosulfate  (cytosol)
   Genes: RTMO12345

39. L-Aspartic acid:oxygen oxidoreductase (deaminating) (ASPO1), EC 1.4.3.2, 1.4.3.16
   L-Aspartate + H2O + Oxygen → H2O2 + Ammonium + Oxaloacetate  (cytosol)
   Genes: RTMO03769

40. ATP:L-aspartate 4-phosphotransferase (ASPK), EC 2.7.2.4
   L-Aspartate + ATP + H+ ⇌ 4-Phospho-L-aspartate + ADP  (cytosol)
   Genes: RTMO04172 or RTMO04980 or RTMO04534

41. L-Aspartate-4-semialdehyde:NADP+ oxidoreductase (phosphorylating) (ASAD), EC 1.2.1.11
   4-Phospho-L-aspartate + NADPH ⇌ L-Aspartate + NADP+ + Orthophosphate  (cytosol)
   Genes: RTMO04535

42. L-homoserine:NADP+ oxidoreductase (HSDy), EC 1.1.1.3
   L-Aspartate + H+ + NADPH ⇌ L-Homoserine + NADP+  (cytosol)
   Genes: RTMO03095

43. Succinyl-CoA:L-homoserine O-succinyltransferase (HSST), EC 2.3.1.46
   L-Homoserine + Succinyl-CoA → CoA + O-Succinyl-L-homoserine  (cytosol)
   Genes: RTMO02131

44. O-Succinyl-L-homoserine succinate-lyase (deaminating (SHSL4h), EC 2.5.1.48
   H2O + O-Succinyl-L-homoserine → 2-Oxobutanoate + H+ + Ammonium + Succinate  (cytosol)
   Genes: RTMO03881 Closed in the default model.

45. O-succinyl-L-homoserine succinate-lyase (adding selenocysteine) (SUCHMSSELCYSL), EC 2.5.1.48
   L-Selenocysteine + O-Succinyl-L-homoserine → H+ + L-Selenocystathionine + Succinate  (cytosol)
   Genes: RTMO03881

46. Selenocystathionine Lysteine-lyase (deaminating) (SELCYSTGL), EC 4.4.1.1
   H2O + L-Selenocystathionine → 2-Oxobutanoate + Ammonium + L-Selenocysteine  (cytosol)
   Genes: RTMO04263

47. O-phosphorylhomoserine phosphate-lyase (adding selenocysteine) (PHSERT), EC 2.5.1.48
   O-Phospho-L-homoserine + L-Selenocysteine → H+ + Orthophosphate + L-Selenocystathionine  (cytosol)
   Genes: RTMO03881

48. O-Acetylhomoserine succinate-lyase (adding cysteine) (ACHMSSELCYSL), EC 2.5.1.48
   O-Acetylhomoserine + L-Selenocysteine → Acetate + H+ + L-Selenocystathionine  (cytosol)
   Genes: RTMO03881

49. homoserine O-acetyltransferase (HSERTA), EC 2.3.1.31
   Acetyl-CoA + L-Homoserine → O-Acetylhomoserine + CoA  (cytosol)
   Genes: RTMO06186

50. acetyl-CoA:L-serine O-acetyltransferase (SERAT), EC 2.3.1.30
   Acetyl-CoA + L-Serine ⇌ O-Acetyl-L-serine + CoA  (cytosol)
   Genes: RTMO04866

51. O3-Acetyl-L-serine acetate-lyase (adding hydrogen sulfide) (ACSERL), EC 2.5.1.47
   O-Acetyl-L-serine + Hydrogen selenide → Acetate + H+ + L-Selenocysteine  (cytosol)
   Genes: RTMO01843 or RTMO02967 or RTMO00444 or RTMO02459 or RTMO02285

52. L-serine hydro-lyase (SERHL), EC 4.3.1.17
   L-Serine → Dehydroalanine + H2O  (cytosol)
   Genes: RTMO03180 or RTMO03181

53. 2-Aminoacrylate aminohydrolase (2AMACHYD), EC 4.3.1.17
   Dehydroalanine + H2O → Ammonium + Pyruvate  (cytosol)
   Genes: RTMO03180 or RTMO03181

54. 2-Hydroxybutyrate:NAD+ oxidoreductase (2HBO), EC 1.1.1.27
   2-Hydroxybutanoic acid + NAD+ → 2-Oxobutanoate + 2 H+ + NADH  (cytosol)
   Genes: RTMO04783 or RTMO04782

55. 3-Phospho-D-glycerate:NAD+ 2-oxidoreductase (PGCD), EC 1.1.1.95
   3-Phospho-D-glycerate + NAD+ → 3-Phosphonooxypyruvate + H+ + NADH  (cytosol)
   Genes: RTMO00769 or RTMO01865 or RTMO01320 or RTMO00568

56. 5-methyltetrahydropteroyltri-L-glutamate:L-selenohomocysteine Se-methyltransferase (SELHCYSMT), EC 2.1.1.14
   5-Methyltetrahydropteroyltri-L-glutamate + Selenohomocysteine → L-Selenomethionine + Tetrahydropteroyltri-L-glutamate  (cytosol)
   Genes: RTMO02786 or RTMO02784

57. Selenomethionine methanethiol-lyase (deaminating) (SELMELY), EC 4.4.1.1, 4.4.1.11
   H2O + L-Selenomethionine → 2-Oxobutanoate + Methaneselenol + Ammonium  (cytosol)
   Genes: RTMO01990 or RTMO04263 or RTMO03255